One subsystem of EMBL GEMs Roseburia faecis 2789STDY5608863, a genome-scale metabolic model of Roseburia faecis 2789STDY5608863: 3 reactions and 2 genes.
The model file names no subsystems; reactions are grouped by the subsystem or pathway that their identifiers have in BiGG, VMH, KEGG or MetaCyc, so a group may be only a fragment of its pathway.

1. L-2,3,4,5-tetrahydrodipicolinate N2-acetyltransferase, EC 2.3.1.89
   Acetyl-CoA + H2O + 2,3,4,5-Tetrahydrodipicolinate → Coenzyme A + N-Acetyl-L-2-amino-6-oxopimelate  (cytosol)
   Genes: WP_082424209.1

2. E N-acetyl-L,L-diaminopimelate aminotransferase, EC 2.6.1.-
   L-Glutamate + N-Acetyl-L-2-amino-6-oxopimelate ⇌ 2-Oxoglutarate + N6-Acetyl-LL-2,6-diaminoheptanedioate  (cytosol)
   Genes: ACIRUI_RS01720

3. N-acetyl-L,L-diaminopimelate deacetylase, EC 3.5.1.47
   H2O + N6-Acetyl-LL-2,6-diaminoheptanedioate ⇌ LL-2,6-Diaminoheptanedioate + Acetate  (cytosol)

Genes: ACIRUI_RS01720, WP_082424209.1

Subsystem: Lysine biosynthesis